Organism: Neisseria meningitidis Z2491
Category: Metabolite Pathway / Metabolic
Propagated by homology from SMP0002100

## Description
Trehalose is a disaccharide made of two glucose molecules that can be used as a store of energy, as well as water retention and protection from freezing at low temperatures. In this pathway, glucose-6-phosphate from the galactose metabolism pathway combines with uridine diphosphate glucose to form alpha,alpha-trehalose 6-phosphate, as well as uridine 5’-diphosphate and a hydrogen ion as byroducts in a reaction catalyzed by alpha,alpha-trehalose-phosphate synthase [UDP-forming]. Following this, alpha,alpha-trehalose 6-phosphate is converted to alpha,alpha-trehalose following the hydrolytic cleavage of its phosphate group by trehalose-phosphate phosphatase. Alpha,alpha-trehalose can then function as energy stores until it is broken down as a part of the trehalose degradation pathway when needed.

Pathway: Trehalose Biosynthesis I (SMP0512985)